AGORA2 Rahnella aquatilis HX2: Lysine metabolism
Organism: Rahnella aquatilis HX2
10 reactions and 14 genes.

- Water + N6-Acetyl-LL-2,6-diaminoheptanedioate <-> LL-2,6-Diaminoheptanedioate + Acetate in the cytosol. N-acetyl-L,L-diaminopimelate deacetylase (EC 3.5.1.47), encoded by Q7S_RS04730 or Q7S_RS24715 or Q7S_RS14285.
- LL-2,6-Diaminoheptanedioate <-> meso-2,6-Diaminoheptanedioate in the cytosol. diaminopimelate epimerase (EC 5.1.1.7), encoded by Q7S_RS21450 or Q7S_RS13135.
- meso-2,6-Diaminoheptanedioate + proton -> Carbon dioxide + L-lysine in the cytosol. diaminopimelate decarboxylase (EC 4.1.1.20), encoded by Q7S_RS23625 or Q7S_RS03860 or Q7S_RS23685.
- L-lysine <-> (3S)-3,6-Diaminohexanoate in the cytosol. Lysine 2,3-aminomutase (EC 5.4.3.2), encoded by Q7S_RS02030.
- proton + L-lysine -> 1,5-Diaminopentane + Carbon dioxide in the cytosol. lysine decarboxylase (EC 4.1.1.18), encoded by Q7S_RS04185.
- Acetyl-CoA + 2-Oxoglutarate + Water -> Coenzyme A + proton + Homocitrate in the cytosol. homocitrate synthase (EC 2.3.3.14), encoded by Q7S_RS25535.
- L-2-Amino-6-oxopimelate -> Water + proton + 2,3,4,5-Tetrahydrodipicolinate in the cytosol. L-2-Amino-6-oxopimelate conversion to 2,3,4,5-Tetrahydrodipicolinate (spontaneous), no gene assigned.
- Water + Succinyl-CoA + 2,3,4,5-Tetrahydrodipicolinate -> Coenzyme A + N-Succinyl-2-L-amino-6-oxoheptanedioate in the cytosol. tetrahydrodipicolinate succinylase (EC 2.3.1.117), encoded by Q7S_RS04085.
- 2-Oxoglutarate + N-Succinyl-LL-2,6-diaminoheptanedioate <-> L-glutamate + N-Succinyl-2-L-amino-6-oxoheptanedioate in the cytosol. succinyldiaminopimelate transaminase (EC 2.6.1.17), encoded by Q7S_RS01405.
- Water + N-Succinyl-LL-2,6-diaminoheptanedioate -> LL-2,6-Diaminoheptanedioate + Succinate in the cytosol. succinyl-diaminopimelate desuccinylase (EC 3.5.1.18), encoded by Q7S_RS16270.

Genes: Q7S_RS04730, Q7S_RS24715, Q7S_RS14285, Q7S_RS23625, Q7S_RS03860, Q7S_RS23685, Q7S_RS21450, Q7S_RS13135, Q7S_RS25535, Q7S_RS02030, Q7S_RS04185, Q7S_RS16270, Q7S_RS01405, Q7S_RS04085